Lactobacillus rhamnosus strain Lrh27 (Tjmoutinho/Lactobacillus): Reactions with no subsystem (part 1 of 2)
Organism: Lacticaseibacillus rhamnosus
300 reactions and 226 genes.

- H2O + N-Acyl-L-aspartate <-> L-Aspartate + Carboxylic acid in the cytosol. N-Acyl-L-aspartate amidohydrolase (EC 3.5.1.15), encoded by 47715_._159_._peg_._488.
- H2O + gly-asp-L <-> Glycine + L-Aspartate in the cytosol. aminopeptidase (EC 3.4.13.18), encoded by 47715_._159_._peg_._90 or (47715_._159_._peg_._1169 or 47715_._159_._peg_._824).
- H2O + Gly-Phe <-> Glycine + L-Phenylalanine in the cytosol. Gly-Phe aminopeptidase (EC 3.4.11.2), encoded by 47715_._159_._peg_._90 or (47715_._159_._peg_._1169 or 47715_._159_._peg_._824).
- H2O + L-alanylglycine <-> Glycine + L-Alanine in the cytosol. aminopeptidase (EC 3.4.13.18), encoded by 47715_._159_._peg_._90 or (47715_._159_._peg_._1169 or 47715_._159_._peg_._824).
- H2O + Gly-Tyr <-> Glycine + L-Tyrosine in the cytosol. Gly-Try aminopeptidase (EC 3.4.11.2), encoded by 47715_._159_._peg_._90 or (47715_._159_._peg_._1169 or 47715_._159_._peg_._824).
- H2O + Gly-Gln <-> Glycine + L-Glutamine in the cytosol. aminopeptidase (EC 3.4.13.18), encoded by 47715_._159_._peg_._90 or (47715_._159_._peg_._1169 or 47715_._159_._peg_._824).
- H2O + Gly-Cys <-> Glycine + L-Cysteine in the cytosol. Gly-Cys aminopeptidase (EC 3.4.11.2), encoded by 47715_._159_._peg_._90 or (47715_._159_._peg_._1169 or 47715_._159_._peg_._824).
- H2O + gly-glu-L <-> L-Glutamate + Glycine in the cytosol. methionyl aminopeptidase, encoded by 47715_._159_._peg_._90 or (47715_._159_._peg_._1169 or 47715_._159_._peg_._824).
- ATP + L-Glutamate + 10-Formyltetrahydrofolate -> ADP + Phosphate + H+ + 10-Formyl-THF-L-glutamate in the cytosol. 10-Formyltetrahydrofolate:L-glutamate ligase (ADP-forming) (EC 6.3.2.12, 6.3.2.17), encoded by 47715_._159_._peg_._443 and 47715_._159_._peg_._443.
- H2O + ala-L-glu-L <-> L-Glutamate + L-Alanine in the cytosol. methionyl aminopeptidase, encoded by 47715_._159_._peg_._90 or (47715_._159_._peg_._1169 or 47715_._159_._peg_._824).
- 2-Oxoglutarate + 4-Hydroxy-L-glutamate <-> L-Glutamate + 4-Hydroxy-2-oxoglutarate in the cytosol. 4-Hydroxy-L-glutamate:2-oxoglutarate aminotransferase (EC 2.6.1.23), encoded by 47715_._159_._peg_._1170 or 47715_._159_._peg_._1830.
- ATP + L-Glutamate + H+ <-> ADP + L-Glutamyl 1-phosphate in the cytosol. ATP:L-glutamate 1-phosphotransferase (EC 2.7.2.13), encoded by 47715_._159_._peg_._231.
- 41.2914 ATP + 0.00793966 NAD + 0.00793966 NADP + 0.00793966 CoA + 0.00793966 FAD + 0.00793966 Pyridoxal phosphate + 0.00793966 S-Adenosyl-L-methionine + 0.261005 L-Glutamate + 0.00793966 Heme + 0.00793966 Mn2+ + 0.409331 Glycine + 0.00793966 Zn2+ + 0.267561 L-Alanine + 0.0424026 GTP + 0.323695 L-Lysine + 0.148326 L-Aspartate + 0.00793966 GSH + 0.00793966 Sulfate + 0.193398 L-Arginine + 0.0261242 CTP + 0.261005 L-Glutamine + 0.216753 L-Serine + 0.00793966 TPP + 0.00793966 Cu2+ + 0.113498 L-Methionine + 0.0282247 UTP + 0.00793966 Ca2+ + 0.0544956 L-Tryptophan + 0.176189 L-Phenylalanine + 41.257 H+ + 0.11104 L-Tyrosine + 0.056954 L-Cysteine + 0.00793966 Tetrahydrofolate + 0.00793966 Cl- + 0.34746 L-Leucine + 0.0143697 dATP + 0.00793966 Putrescine + 0.0819482 L-Histidine + 0.161028 L-Proline + 0.148326 L-Asparagine + 0.00793966 Co2+ + 0.307716 L-Valine + 0.186842 L-Threonine + 0.00793966 Calomide + 0.00793966 10-Formyltetrahydrofolate + 0.00793966 K+ + 0.00793966 Riboflavin + 0.0125046 dGTP + 0.00793966 Mg + 0.00793966 Spermidine + 0.270429 L-Isoleucine + 0.00793966 5-Methyltetrahydrofolate + 0.0125046 dCTP + 0.0143697 TTP + 0.00793966 Siroheme + 0.00180606 Bactoprenyl diphosphate + 0.00793966 Fe2+ + 0.00793966 fe3 + 0.00180606 tcam + 0.00793966 ACP + 0.00793966 2-Demethylmenaquinone 8 + 0.00793966 Menaquinone 8 + 0.00858713 phosphatidylethanolamine dioctadecanoyl + 0.00858713 Phosphatidylglycerol dioctadecanoyl + 0.00793966 Ubiquinone-8 + 0.00180606 Peptidoglycan polymer (n subunits) + 0.00180606 glycerol teichoic acid (n=45), linked, unsubstituted + 0.00180606 glycerol teichoic acid (n=45), linked, D-ala substituted + 0.00180606 glycerol teichoic acid (n=45), linked, glucose substituted + 0.00858713 Diisoheptadecanoylphosphatidylethanolamine + 0.00858713 Dianteisoheptadecanoylphosphatidylethanolamine + 0.00858713 Diisoheptadecanoylphosphatidylglycerol + 0.00858713 Dianteisoheptadecanoylphosphatidylglycerol + 0.00180606 Stearoyllipoteichoic acid (n=24), linked, unsubstituted + 0.00180606 Isoheptadecanoyllipoteichoic acid (n=24), linked, unsubstituted + 0.00180606 Anteisoheptadecanoyllipoteichoic acid (n=24), linked, unsubstituted + 0.00180606 Stearoyllipoteichoic acid (n=24), linked, glucose substituted + 0.00180606 Isoheptadecanoyllipoteichoic acid (n=24), linked, glucose substituted + 0.00180606 Anteisoheptadecanoyllipoteichoic acid (n=24), linked, glucose substituted + 0.00180606 Stearoyllipoteichoic acid (n=24), linked, N-acetyl-D-glucosamine + 0.00180606 Isoheptadecanoyllipoteichoic acid (n=24), linked, N-acetyl-D-glucosamine + 0.00180606 Anteisoheptadecanoyllipoteichoic acid (n=24), linked, N-acetyl-D-glucosamine + 0.00180606 Stearoyllipoteichoic acid (n=24), linked, D-alanine substituted + 0.00180606 Isoheptadecanoyllipoteichoic acid (n=24), linked, D-alanine substituted + 0.00180606 Anteisoheptadecanoyllipoteichoic acid (n=24), linked, D-alanine substituted + 0.00858713 Stearoylcardiolipin (B. subtilis) + 0.00858713 Isoheptadecanoylcardiolipin (B. subtilis) + 0.00858713 Anteisoheptadecanoylcardiolipin (B. subtilis) + Protein biosynthesis + DNA replication + RNA transcription -> 45.354 H2O + 41.257 ADP + 41.2491 Phosphate + 0.184895 PPi + 0.00793966 Dimethylbenzimidazole + 0.00793966 Cobinamide + Biomass + 0.00793966 apo-ACP + 0.00722423 Peptidoglycan polymer (n-1 subunits) in the cytosol. GramPositiveBiomass auto biomass, no gene assigned.
- Undecaprenyl-diphospho-N-acetylmuramoyl--N-acetylglucosamine-L-ala-D-glu-meso-2-6-diaminopimeloyl-D-ala-D-ala + Peptidoglycan polymer (n-1 subunits) <-> Bactoprenyl diphosphate + Peptidoglycan polymer (n subunits) in the cytosol. Peptidoglycan subunit synthesis, encoded by 47715_._159_._peg_._1835 or 47715_._159_._peg_._2224 or 47715_._159_._peg_._2720.
- Prenol-45n teichoic acid-alanine substituted + Peptidoglycan polymer (n-1 subunits) -> H+ + Undecaprenylphosphate + glycerol teichoic acid (n=45), linked, D-ala substituted in the cytosol. Teichoic acid (D-alanine substituted) export (EC 3.6.3.40), no gene assigned.
- Prenol-45n teichoic acid + Peptidoglycan polymer (n-1 subunits) -> H+ + Undecaprenylphosphate + glycerol teichoic acid (n=45), linked, unsubstituted in the cytosol. Teichoic acid (unsubstituted) export (EC 3.6.3.40), no gene assigned.
- Prenol-45n teichoic acid-glucose substituted + Peptidoglycan polymer (n-1 subunits) -> H+ + Undecaprenylphosphate + glycerol teichoic acid (n=45), linked, glucose substituted in the cytosol. Teichoic acid (glucose substituted) export (EC 3.6.3.40), no gene assigned.
- H2O + ala-L-Thr-L <-> L-Alanine + L-Threonine in the cytosol. methionyl aminopeptidase, encoded by 47715_._159_._peg_._90 or (47715_._159_._peg_._1169 or 47715_._159_._peg_._824).
- H2O + Ala-Gln <-> L-Alanine + L-Glutamine in the cytosol. aminopeptidase (EC 3.4.13.18), encoded by 47715_._159_._peg_._90 or (47715_._159_._peg_._1169 or 47715_._159_._peg_._824).
- H2O + ala-L-asp-L <-> L-Alanine + L-Aspartate in the cytosol. aminopeptidase (EC 3.4.13.18), encoded by 47715_._159_._peg_._90 or (47715_._159_._peg_._1169 or 47715_._159_._peg_._824).
- H2O + Ala-His <-> L-Alanine + L-Histidine in the cytosol. aminopeptidase (EC 3.4.13.18), encoded by 47715_._159_._peg_._90 or (47715_._159_._peg_._1169 or 47715_._159_._peg_._824).
- H2O + H+ + met-L-ala-L <-> L-Alanine + L-Methionine in the cytosol. methionyl aminopeptidase, encoded by 47715_._159_._peg_._90 or (47715_._159_._peg_._1169 or 47715_._159_._peg_._824).
- H2O + Gly-Met <-> Glycine + L-Methionine in the cytosol. aminopeptidase (EC 3.4.13.18), encoded by 47715_._159_._peg_._90 or (47715_._159_._peg_._1169 or 47715_._159_._peg_._824).
- H2O + Gly-Leu <-> Glycine + L-Leucine in the cytosol. Gly-Leu aminopeptidase (EC 3.4.11.2), encoded by 47715_._159_._peg_._90 or (47715_._159_._peg_._1169 or 47715_._159_._peg_._824).
- H2O + Glycodeoxycholate <-> Glycine + Deoxycholate in the cytosol. Glycodeoxycholate amidohydrolase (EC 3.5.1.24), encoded by 47715_._159_._peg_._68.
- H2O + gly-asn-L <-> Glycine + L-Asparagine in the cytosol. methionyl aminopeptidase, encoded by 47715_._159_._peg_._90 or (47715_._159_._peg_._1169 or 47715_._159_._peg_._824).
- H2O + Taurodeoxycholate <-> Taurine + Deoxycholate in the cytosol. Taurodeoxycholate amidohydrolase (EC 3.5.1.24), encoded by 47715_._159_._peg_._68.
- H2O + H+ + N(alpha)-Benzyloxycarbonyl-L-leucine <-> CO2 + L-Leucine + Phenylcarbinol in the cytosol. N(alpha)-Benzyloxycarbonyl-L-leucine urethanehydrolase (EC 3.5.1.64), encoded by 47715_._159_._peg_._1780.
- H2O + 2 NAD + L-Histidinol <-> 2 NADH + 3 H+ + L-Histidine in the cytosol. L-Histidinol:NAD+ oxidoreductase (EC 1.1.1.23), encoded by 47715_._159_._peg_._2401.
- ATP + L-Tyrosine + L-Cysteine + 1-deoxy-D-xylulose5-phosphate -> H2O + CO2 + PPi + AMP + L-Alanine + 2 H+ + 4-Methyl-5--2-phosphoethyl-thiazole + 4-Hydroxy-benzylalcohol in the cytosol. thiazole phosphate synthesis, encoded by 47715_._159_._peg_._403.
- H2O + O-Acylcarnitine <-> Carboxylic acid + H+ + Carnitine in the cytosol. O-Acylcarnitine acylhydrolase (EC 3.1.1.28), encoded by 47715_._159_._peg_._2484.
- H2O + Acyl-CoA <-> CoA + Carboxylic acid + 2 H+ in the cytosol. Acyl-CoA hydrolase (EC 3.1.2.18, 3.1.2.19, 3.1.2.20), encoded by 47715_._159_._peg_._2031.
- 24 UDP-glucose + Palmitoyllipoteichoic acid (n=24), linked, unsubstituted <-> 24 UDP + Palmitoyllipoteichoic acid (n=24), linked, glucose substituted in the cytosol. palmitoyl-lipoteichoic acid synthesis (n=24), linked, glucose substituted (EC 2.4.1.52), encoded by 47715_._159_._peg_._1172 or 47715_._159_._peg_._1173 or 47715_._159_._peg_._2157 or 47715_._159_._peg_._2158.
- ATP + CoA + fa6 -> PPi + AMP + fa6coa in the cytosol. FACOAL160(ISO) (EC 6.2.1.3), encoded by 47715_._159_._peg_._1365.
- CoA + 2 H+ + 14-methyl-pentadecanoyl-ACP <-> fa6coa + ACP in the cytosol. 14-methyl-pentadecanoyl-ACP:[acyl-carrier-protein] transferase (EC 2.3.1.0), encoded by 47715_._159_._peg_._1239.
- CoA + Myristoyl-ACP <-> Myristoyl-CoA + ACP in the cytosol. [Acyl-carrier-protein] acetyltransferase, encoded by 47715_._159_._peg_._1239.
- CoA + H+ + Octodecanoyl-ACP <-> strcoa + ACP in the cytosol. stearyl-ACP:[acyl-carrier-protein] transferase (EC 2.3.1.3), encoded by 47715_._159_._peg_._1239.
- CoA + 2 H+ + 13-methyl-tetra-decanoyl-ACP <-> fa3coa + ACP in the cytosol. 13-methyl-tetra-decanoyl-ACP:[acyl-carrier-protein] transferase (EC 2.3.1.0), encoded by 47715_._159_._peg_._1239.
- 2-Methylbutyryl-CoA + ACP <-> CoA + H+ + 2-methylbutyryl-ACP in the cytosol. 2-methylbutanoyl-CoA:[acyl-carrier-protein] transferase (EC 2.3.1.0), encoded by 47715_._159_._peg_._1239.
- Malonyl-acyl-carrierprotein- + 2-methylbutyryl-ACP -> CO2 + ACP + 4-methyl-3-oxo-hexanoyl-ACP in the cytosol. 4-methyl-3-oxo-hexanoyl-ACP:malonyl-[acyl-carrier-protein] C-acyltransferase (decarboxylating) (EC 2.3.1.0), encoded by 47715_._159_._peg_._1237 and 47715_._159_._peg_._1242.
- Isobutyryl-CoA + ACP <-> CoA + H+ + isobutyryl-ACP in the cytosol. 2-methylpropionyl-CoA:[acyl-carrier-protein] transferase (EC 2.3.1.0), encoded by 47715_._159_._peg_._1239.
- Malonyl-acyl-carrierprotein- + isobutyryl-ACP -> CO2 + ACP + 4-methyl-3-oxo-pentanoyl-ACP in the cytosol. 2-methylpropionyl-ACP:malonyl-[acyl-carrier-protein] C-acyltransferase (decarboxylating) (EC 2.3.1.0), encoded by 47715_._159_._peg_._1237 and 47715_._159_._peg_._1242.
- CoA + 2 H+ + 14-methyl-hexa-decanoyl-ACP <-> fa12coa + ACP in the cytosol. 14-methyl-hexa-decanoyl-ACP:[acyl-carrier-protein] transferase (EC 2.3.1.0), encoded by 47715_._159_._peg_._1239.
- fa12coa + 1-anteisoheptadecanoyl-sn-glycerol 3-phosphate -> CoA + H+ + 1,2-dianteisoheptadecanoyl-sn-glycerol 3-phosphate in the cytosol. anteisoheptadecanoyl-1-acylglycerol-3-phosphate O-acyltransferase (EC 2.3.1.51), no gene assigned.
- ATP + 1,2-Dianteisoheptadecanoyl-sn-glycerol <-> ADP + 1,2-dianteisoheptadecanoyl-sn-glycerol 3-phosphate in the cytosol. anteisoheptadecanoyl-Diacylglycerol kinase (EC 2.7.1.107), encoded by 47715_._159_._peg_._3027.
- CTP + 1,2-dianteisoheptadecanoyl-sn-glycerol 3-phosphate <-> PPi + H+ + CDP-1,2-dianteisoheptadecanoylglycerol in the cytosol. anteisoheptadecanoyl-phosphatidate cytidylyltransferase (EC 2.7.7.41), encoded by 47715_._159_._peg_._1751.
- Glycerol-3-phosphate + CDP-1,2-dianteisoheptadecanoylglycerol <-> CMP + Dianteisoheptadecanoylphosphatidylglycerophosphate in the cytosol. anteisoheptadecanoyl-CDPdiacylglycerol:sn-glycerol-3-phosphate 3-phosphatidyltransferase (EC 2.7.8.5), encoded by 47715_._159_._peg_._3017.
- H2O + Dianteisoheptadecanoylphosphatidylglycerophosphate -> Phosphate + H+ + Dianteisoheptadecanoylphosphatidylglycerol in the cytosol. anteisoheptadecanoyl-Phosphatidylglycerophosphate phosphohydrolase (EC 3.1.3.27), no gene assigned.
- 2 Dianteisoheptadecanoylphosphatidylglycerol -> Glycerol + Anteisoheptadecanoylcardiolipin (B. subtilis) in the cytosol. anteisoheptadecanoyl-cardiolipin synthase, no gene assigned.
- H2O + Glycerophosphoglycerol <-> H+ + Glycerol-3-phosphate + Glycerol in the cytosol. Glycerophosphodiester phosphodiesterase (Glycerophosphoglycerol) (EC 3.1.4.46), encoded by 47715_._159_._peg_._2220 or 47715_._159_._peg_._2713 or 47715_._159_._peg_._490.
- Glycerol-3-phosphate + CDP-1,2-diisopentadecanoylglycerol <-> CMP + Diisopentadecanoylphosphatidylglycerophosphate in the cytosol. isopentadecanoyl-CDPdiacylglycerol:sn-glycerol-3-phosphate 3-phosphatidyltransferase (EC 2.7.8.5), encoded by 47715_._159_._peg_._3017.
- Glycerol-3-phosphate + CDP-1,2-dianteisopentadecanoylglycerol <-> CMP + Dianteisopentadecanoylphosphatidylglycerophosphate in the cytosol. anteisopentadecanoyl-CDPdiacylglycerol:sn-glycerol-3-phosphate 3-phosphatidyltransferase (EC 2.7.8.5), encoded by 47715_._159_._peg_._3017.
- Glycerol-3-phosphate + CDP-1,2-dihexadecanoylglycerol <-> CMP + Phosphatidylglycerophosphate dihexadecanoyl in the cytosol. Phosphatidylglycerol synthase (n-C16:0) (EC 2.7.8.5), encoded by 47715_._159_._peg_._3017.
- Glycerol-3-phosphate + CDP-1,2-dioctadec-11-enoylglycerol <-> CMP + Phosphatidylglycerophosphate dioctadec-11-enoyl in the cytosol. Phosphatidylglycerol synthase (n-C18:1) (EC 2.7.8.5), encoded by 47715_._159_._peg_._3017.
- Glycerol-3-phosphate + CDP-1,2-diisohexadecanoylglycerol <-> CMP + Diisohexadecanoylphosphatidylglycerophosphate in the cytosol. isohexadecanoyl-CDPdiacylglycerol:sn-glycerol-3-phosphate 3-phosphatidyltransferase (EC 2.7.8.5), encoded by 47715_._159_._peg_._3017.
- Glycerol-3-phosphate + Menaquinone 8 -> Glycerone-phosphate + Menaquinol 8 in the cytosol. glycerol-3-phosphate dehydrogenase (menaquinone-8) (EC 1.1.99.5), encoded by 47715_._159_._peg_._628.
- Glycerol-3-phosphate + CDP-1,2-dioctadecanoylglycerol <-> CMP + Phosphatidylglycerophosphate dioctadecanoyl in the cytosol. Phosphatidylglycerol synthase (n-C18:0) (EC 2.7.8.5), encoded by 47715_._159_._peg_._3017.
- Glycerol-3-phosphate + CDP-1,2-ditetradec-7-enoylglycerol <-> CMP + Phosphatidylglycerophosphate ditetradec-7-enoyl in the cytosol. Phosphatidylglycerol synthase (n-C14:1) (EC 2.7.8.5), encoded by 47715_._159_._peg_._3017.
- Glycerol-3-phosphate + CDP-1,2-ditetradecanoylglycerol <-> CMP + Phosphatidylglycerophosphate ditetradecanoyl in the cytosol. Phosphatidylglycerol synthase (n-C14:0) (EC 2.7.8.5), encoded by 47715_._159_._peg_._3017.
- Glycerol-3-phosphate + CDP-1,2-diisoheptadecanoylglycerol <-> CMP + Diisoheptadecanoylphosphatidylglycerophosphate in the cytosol. isoheptadecanoyl-CDPdiacylglycerol:sn-glycerol-3-phosphate 3-phosphatidyltransferase (EC 2.7.8.5), encoded by 47715_._159_._peg_._3017.
- H2O + Diisoheptadecanoylphosphatidylglycerophosphate -> Phosphate + H+ + Diisoheptadecanoylphosphatidylglycerol in the cytosol. isoheptadecanoyl-Phosphatidylglycerophosphate phosphohydrolase (EC 3.1.3.27), no gene assigned.
- 2 Diisoheptadecanoylphosphatidylglycerol -> Glycerol + Isoheptadecanoylcardiolipin (B. subtilis) in the cytosol. isoheptadecanoyl-cardiolipin synthase, no gene assigned.
- Glycerol-3-phosphate + CDP-1,2-diisotetradecanoylglycerol <-> CMP + Diisotetradecanoylphosphatidylglycerophosphate in the cytosol. isotetradecanoyl-CDPdiacylglycerol:sn-glycerol-3-phosphate 3-phosphatidyltransferase (EC 2.7.8.5), encoded by 47715_._159_._peg_._3017.
- Glycerol-3-phosphate + CDP-1,2-didodecanoylglycerol <-> CMP + Phosphatidylglycerophosphate didodecanoyl in the cytosol. Phosphatidylglycerol synthase (n-C12:0) (EC 2.7.8.5), encoded by 47715_._159_._peg_._3017.
- Glycerol-3-phosphate + CDP-1,2-dihexadec-9-enoylglycerol <-> CMP + Phosphatidylglycerophosphate dihexadec-9-enoyl in the cytosol. Phosphatidylglycerol synthase (n-C16:1) (EC 2.7.8.5), encoded by 47715_._159_._peg_._3017.
- 2 H+ + Glycerol-3-phosphate + ocdca -> H2O + 2-octadecanoyl-sn-glycerol 3-phosphate in the cytosol. Lysophospholipase L2 (2-acylglycerophosphotidate, n-C18:0) (EC 3.1.1.5), no gene assigned.
- H+ + ocdca + 2-octadecanoyl-sn-glycerol 3-phosphate -> H2O + 1,2-dioctadecanoyl-sn-glycerol 3-phosphate in the cytosol. Phospholipase A1 (phosphatidate, n-C18:0) (periplasm) (EC 3.1.1.32), no gene assigned.
- CTP + 1,2-dioctadecanoyl-sn-glycerol 3-phosphate <-> PPi + H+ + CDP-1,2-dioctadecanoylglycerol in the cytosol. CDP-diacylglycerol synthetase (n-C18:0) (EC 2.7.7.41), encoded by 47715_._159_._peg_._1751.
- ATP + 1,2-Diacyl-sn-glycerol dioctadecanoyl <-> ADP + 1,2-dioctadecanoyl-sn-glycerol 3-phosphate in the cytosol. diacylglycerol kinase (n-C18:0) (EC 2.7.1.107), encoded by 47715_._159_._peg_._3027.
- Glycerol-3-phosphate + fa11coa -> CoA + 1-isoheptadecanoyl-sn-glycerol 3-phosphate in the cytosol. isoheptadecanoyl-glycerol-3-phosphate O-acyltransferase (EC 2.3.1.15), no gene assigned.
- fa11coa + 1-isoheptadecanoyl-sn-glycerol 3-phosphate -> CoA + H+ + 1,2-diisoheptadecanoyl-sn-glycerol 3-phosphate in the cytosol. isoheptadecanoyl-1-acylglycerol-3-phosphate O-acyltransferase (EC 2.3.1.51), no gene assigned.
- ATP + 1,2-Diisoheptadecanoyl-sn-glycerol <-> ADP + 1,2-diisoheptadecanoyl-sn-glycerol 3-phosphate in the cytosol. isoheptadecanoyl-Diacylglycerol kinase (EC 2.7.1.107), encoded by 47715_._159_._peg_._3027.
- CTP + 1,2-diisoheptadecanoyl-sn-glycerol 3-phosphate <-> PPi + H+ + CDP-1,2-diisoheptadecanoylglycerol in the cytosol. isoheptadecanoyl-phosphatidate cytidylyltransferase (EC 2.7.7.41), encoded by 47715_._159_._peg_._1751.
- L-Serine + CDP-1,2-diisoheptadecanoylglycerol -> CMP + 2 H+ + Diisoheptadecanoylphosphatidylserine in the cytosol. isoheptadecanoyl-CDPdiacylglycerol-serine O-phosphatidyltransferase (EC 2.7.8.8), no gene assigned.
- 2 H+ + Diisoheptadecanoylphosphatidylserine -> CO2 + Diisoheptadecanoylphosphatidylethanolamine in the cytosol. isoheptadecanoyl-phosphatidylserine decarboxylase (EC 4.1.1.65), no gene assigned.
- Glycerol-3-phosphate + fa12coa -> CoA + 1-anteisoheptadecanoyl-sn-glycerol 3-phosphate in the cytosol. anteisoheptadecanoyl-glycerol-3-phosphate O-acyltransferase (EC 2.3.1.15), no gene assigned.
- L-Serine + CDP-1,2-dianteisoheptadecanoylglycerol -> CMP + 2 H+ + Dianteisoheptadecanoylphosphatidylserine in the cytosol. anteisoheptadecanoyl-CDPdiacylglycerol-serine O-phosphatidyltransferase (EC 2.7.8.8), no gene assigned.
- 2 H+ + Dianteisoheptadecanoylphosphatidylserine -> CO2 + Dianteisoheptadecanoylphosphatidylethanolamine in the cytosol. anteisoheptadecanoyl-phosphatidylserine decarboxylase (EC 4.1.1.65), no gene assigned.
- CoA + 2 H+ + 12-methyl-tetra-decanoyl-ACP <-> fa4coa + ACP in the cytosol. 12-methyl-tetra-decanoyl-ACP:[acyl-carrier-protein] transferase (EC 2.3.1.0), encoded by 47715_._159_._peg_._1239.
- CoA + 2 H+ + 12-methyl-tridecanoyl-ACP <-> fa1coa + ACP in the cytosol. 12-methyl-tridecanoyl-ACP:[acyl-carrier-protein] transferase (EC 2.3.1.0), encoded by 47715_._159_._peg_._1239.
- CoA + 2 H+ + 15-methyl-hexa-decanoyl-ACP <-> fa11coa + ACP in the cytosol. 15-methyl-hexa-decanoyl-ACP:[acyl-carrier-protein] transferase (EC 2.3.1.0), encoded by 47715_._159_._peg_._1239.
- Isovaleryl-CoA + ACP <-> CoA + H+ + isovaleryl-ACP in the cytosol. 3-methylbutanoyl-CoA:[acyl-carrier-protein] transferase (EC 2.3.1.0), encoded by 47715_._159_._peg_._1239.
- Malonyl-acyl-carrierprotein- + isovaleryl-ACP -> CO2 + ACP + 5-methyl-3-oxo-hexanoyl-ACP in the cytosol. 3-methylbutanoyl-ACP:malonyl-[acyl-carrier-protein] C-acyltransferase (decarboxylating) (EC 2.3.1.0), encoded by 47715_._159_._peg_._1237 and 47715_._159_._peg_._1242.
- NADPH + H+ + 5-methyl-3-oxo-hexanoyl-ACP -> NADP + 5-methyl-3-hydroxy-hexanoyl-ACP in the cytosol. 5-methyl-3-oxo-hexanoyl-ACP:NADP+ oxidoreductase (EC 1.1.1.0), no gene assigned.
- 5-methyl-3-hydroxy-hexanoyl-ACP -> H2O + 5-methyl-trans-hex-2-enoyl-ACP in the cytosol. 5-methyl-3-hydroxy-hexanoyl-ACP hydro-lyase (EC 4.2.1.0), no gene assigned.
- NADH + H+ + 5-methyl-trans-hex-2-enoyl-ACP -> NAD + 5-methyl-hexanoyl-ACP in the cytosol. 5-methyl-trans-hex-2-enoyl-ACP:NAD+ oxidoreductase (A-specific) (EC 1.3.1.0), no gene assigned.
- Malonyl-acyl-carrierprotein- + 5-methyl-hexanoyl-ACP -> CO2 + ACP + 7-methyl-3-oxo-octanoyl-ACP in the cytosol. 5-methyl-hexanoyl-ACP:malonyl-[acyl-carrier-protein] C-acyltransferase (decarboxylating) (EC 2.3.1.0), encoded by 47715_._159_._peg_._1237 and 47715_._159_._peg_._1242.
- NADPH + H+ + 7-methyl-3-oxo-octanoyl-ACP -> NADP + 7-methyl-3-hydroxy-octanoyl-ACP in the cytosol. 7-methyl-3-oxo-octanoyl-ACP:NADP+ oxidoreductase (EC 1.1.1.0), no gene assigned.
- 7-methyl-3-hydroxy-octanoyl-ACP -> H2O + 7-methyl-trans-oct-2-enoyl-ACP in the cytosol. 7-methyl-3-hydroxy-octanoyl-ACP hydro-lyase (EC 4.2.1.0), no gene assigned.
- NADH + H+ + 7-methyl-trans-oct-2-enoyl-ACP -> NAD + 7-methyl-octanoyl-ACP in the cytosol. 7-methyl-trans-oct-2-enoyl-ACP:NAD+ oxidoreductase (A-specific) (EC 1.3.1.0), no gene assigned.
- Malonyl-acyl-carrierprotein- + 7-methyl-octanoyl-ACP -> CO2 + ACP + 9-methyl-3-oxo-decanoyl-ACP in the cytosol. 7-methyl-octanoyl-ACP:malonyl-[acyl-carrier-protein] C-acyltransferase (decarboxylating) (EC 2.3.1.0), encoded by 47715_._159_._peg_._1237 and 47715_._159_._peg_._1242.
- NADPH + H+ + 9-methyl-3-oxo-decanoyl-ACP -> NADP + 9-methyl-3-hydroxy-decanoyl-ACP in the cytosol. 9-methyl-3-oxo-decanoyl-ACP:NADP+ oxidoreductase (EC 1.1.1.0), no gene assigned.
- 9-methyl-3-hydroxy-decanoyl-ACP -> H2O + 9-methyl-trans-dec-2-enoyl-ACP in the cytosol. 9-methyl-3-hydroxy-decanoyl-ACP hydro-lyase (EC 4.2.1.0), no gene assigned.
- NADPH + H+ + 9-methyl-trans-dec-2-enoyl-ACP -> NADP + 9-methyl-decanoyl-ACP in the cytosol. 9-methyl-trans-dec-2-enoyl-ACP:NADP+ oxidoreductase (A-specific) (EC 1.3.1.0), no gene assigned.
- Malonyl-acyl-carrierprotein- + 9-methyl-decanoyl-ACP -> CO2 + ACP + 11-methyl-3-oxo-dodecanoyl-ACP in the cytosol. 9-methyl-decanoyl-ACP:malonyl-[acyl-carrier-protein] C-acyltransferase (decarboxylating) (EC 2.3.1.0), encoded by 47715_._159_._peg_._1237 and 47715_._159_._peg_._1242.
- NADPH + H+ + 11-methyl-3-oxo-dodecanoyl-ACP -> NADP + 11-methyl-3-hydroxy-dodecanoyl-ACP in the cytosol. 11-methyl-3-oxo-dodecanoyl-ACP:NADP+ oxidoreductase (EC 1.1.1.0), no gene assigned.
- 11-methyl-3-hydroxy-dodecanoyl-ACP -> H2O + 11-methyl-trans-dodec-2-enoyl-ACP in the cytosol. 11-methyl-3-hydroxy-dodecanoyl-ACP hydro-lyase (EC 4.2.1.0), no gene assigned.
- NADH + H+ + 11-methyl-trans-dodec-2-enoyl-ACP -> NAD + 11-methyl-dodecanoyl-ACP in the cytosol. 11-methyl-trans-dodec-2-enoyl-ACP:NAD+ oxidoreductase (A-specific) (EC 1.3.1.0), no gene assigned.
- Malonyl-acyl-carrierprotein- + 11-methyl-dodecanoyl-ACP -> CO2 + ACP + 13-methyl-3-oxo-tetra-decanoyl-ACP in the cytosol. 11-methyl-dodecanoyl-ACP:malonyl-[acyl-carrier-protein] C-acyltransferase (decarboxylating) (EC 2.3.1.0), encoded by 47715_._159_._peg_._1237 and 47715_._159_._peg_._1242.
- NADPH + H+ + 13-methyl-3-oxo-tetra-decanoyl-ACP -> NADP + 13-methyl-3-hydroxy-tetra-decanoyl-ACP in the cytosol. 13-methyl-3-oxo-tetra-decanoyl-ACP:NADP+ oxidoreductase (EC 1.1.1.0), no gene assigned.
- 13-methyl-3-hydroxy-tetra-decanoyl-ACP -> H2O + 13-methyl-trans-tetra-dec-2-enoyl-ACP in the cytosol. 13-methyl-3-hydroxy-tetra-decanoyl-ACP hydro-lyase (EC 4.2.1.0), no gene assigned.
- NADH + H+ + 13-methyl-trans-tetra-dec-2-enoyl-ACP -> NAD + 13-methyl-tetra-decanoyl-ACP in the cytosol. 13-methyl-trans-tetra-dec-2-enoyl-ACP:NAD+ oxidoreductase (A-specific) (EC 1.3.1.0), no gene assigned.
- Malonyl-acyl-carrierprotein- + 13-methyl-tetra-decanoyl-ACP -> CO2 + ACP + 15-methyl-3-oxo-hexa-decanoyl-ACP in the cytosol. 13-methyl-tetra-decanoyl-ACP:malonyl-[acyl-carrier-protein] C-acyltransferase (decarboxylating) (EC 2.3.1.0), encoded by 47715_._159_._peg_._1237 and 47715_._159_._peg_._1242.
- NADPH + H+ + 15-methyl-3-oxo-hexa-decanoyl-ACP -> NADP + 15-methyl-3-hydroxy-hexa-decanoyl-ACP in the cytosol. 15-methyl-3-oxo-hexa-decanoyl-ACP:NADP+ oxidoreductase (EC 1.1.1.0), no gene assigned.
- 15-methyl-3-hydroxy-hexa-decanoyl-ACP -> H2O + 15-methyl-trans-hexa-dec-2-enoyl-ACP in the cytosol. 15-methyl-3-hydroxy-hexa-decanoyl-ACP hydro-lyase (EC 4.2.1.0), no gene assigned.
- NADH + H+ + 15-methyl-trans-hexa-dec-2-enoyl-ACP -> NAD + 15-methyl-hexa-decanoyl-ACP in the cytosol. 15-methyl-trans-hexa-dec-2-enoyl-ACP:NAD+ oxidoreductase (A-specific) (EC 1.3.1.0), no gene assigned.
- NADPH + H+ + 4-methyl-3-oxo-hexanoyl-ACP -> NADP + 4-methyl-3-hydroxy-hexanoyl-ACP in the cytosol. 4-methyl-3-oxo-hexanoyl-ACP:NADP+ oxidoreductase (EC 1.1.1.0), no gene assigned.
- 4-methyl-3-hydroxy-hexanoyl-ACP -> H2O + 4-methyl-trans-hex-2-enoyl-ACP in the cytosol. 4-methyl-3-hydroxy-hexanoyl-ACP hydro-lyase (EC 4.2.1.0), no gene assigned.
- NADH + H+ + 4-methyl-trans-hex-2-enoyl-ACP -> NAD + 4-methyl-hexanoyl-ACP in the cytosol. 4-methyl-trans-hex-2-enoyl-ACP:NAD+ oxidoreductase (A-specific) (EC 1.3.1.0), no gene assigned.
- Malonyl-acyl-carrierprotein- + 4-methyl-hexanoyl-ACP -> CO2 + ACP + 6-methyl-3-oxo-octanoyl-ACP in the cytosol. 4-methyl-hexanoyl-ACP:malonyl-[acyl-carrier-protein] C-acyltransferase (decarboxylating) (EC 2.3.1.0), encoded by 47715_._159_._peg_._1237 and 47715_._159_._peg_._1242.
- NADPH + H+ + 6-methyl-3-oxo-octanoyl-ACP -> NADP + 6-methyl-3-hydroxy-octanoyl-ACP in the cytosol. 6-methyl-3-oxo-octanoyl-ACP:NADP+ oxidoreductase (EC 1.1.1.0), no gene assigned.
- 6-methyl-3-hydroxy-octanoyl-ACP -> H2O + 6-methyl-trans-oct-2-enoyl-ACP in the cytosol. 6-methyl-3-hydroxy-octanoyl-ACP hydro-lyase (EC 4.2.1.0), no gene assigned.
- NADH + H+ + 6-methyl-trans-oct-2-enoyl-ACP -> NAD + 6-methyl-octanoyl-ACP in the cytosol. 6-methyl-trans-oct-2-enoyl-ACP:NAD+ oxidoreductase (A-specific) (EC 1.3.1.0), no gene assigned.
- Malonyl-acyl-carrierprotein- + 6-methyl-octanoyl-ACP -> CO2 + ACP + 8-methyl-3-oxo-decanoyl-ACP in the cytosol. 6-methyl-octanoyl-ACP:malonyl-[acyl-carrier-protein] C-acyltransferase (decarboxylating) (EC 2.3.1.0), encoded by 47715_._159_._peg_._1237 and 47715_._159_._peg_._1242.
- NADPH + H+ + 8-methyl-3-oxo-decanoyl-ACP -> NADP + 8-methyl-3-hydroxy-decanoyl-ACP in the cytosol. 8-methyl-3-oxo-decanoyl-ACP:NADP+ oxidoreductase (EC 1.1.1.0), no gene assigned.
- 8-methyl-3-hydroxy-decanoyl-ACP -> H2O + 8-methyl-trans-dec-2-enoyl-ACP in the cytosol. 8-methyl-3-hydroxy-decanoyl-ACP hydro-lyase (EC 4.2.1.0), no gene assigned.
- NADPH + H+ + 8-methyl-trans-dec-2-enoyl-ACP -> NADP + 8-methyl-decanoyl-ACP in the cytosol. 8-methyl-trans-dec-2-enoyl-ACP:NADP+ oxidoreductase (A-specific) (EC 1.3.1.0), no gene assigned.
- Malonyl-acyl-carrierprotein- + 8-methyl-decanoyl-ACP -> CO2 + ACP + 10-methyl-3-oxo-dodecanoyl-ACP in the cytosol. 8-methyl-decanoyl-ACP:malonyl-[acyl-carrier-protein] C-acyltransferase (decarboxylating) (EC 2.3.1.0), encoded by 47715_._159_._peg_._1237 and 47715_._159_._peg_._1242.
- NADPH + H+ + 10-methyl-3-oxo-dodecanoyl-ACP -> NADP + 10-methyl-3-hydroxy-dodecanoyl-ACP in the cytosol. 10-methyl-3-oxo-dodecanoyl-ACP:NADP+ oxidoreductase (EC 1.1.1.0), no gene assigned.
- 10-methyl-3-hydroxy-dodecanoyl-ACP -> H2O + 10-methyl-trans-dodec-2-enoyl-ACP in the cytosol. 10-methyl-3-hydroxy-dodecanoyl-ACP hydro-lyase (EC 4.2.1.0), no gene assigned.
- NADH + H+ + 10-methyl-trans-dodec-2-enoyl-ACP -> NAD + 10-methyl-dodecanoyl-ACP in the cytosol. 10-methyl-trans-dodec-2-enoyl-ACP:NAD+ oxidoreductase (A-specific) (EC 1.3.1.0), no gene assigned.
- Malonyl-acyl-carrierprotein- + 10-methyl-dodecanoyl-ACP -> CO2 + ACP + 12-methyl-3-oxo-tetra-decanoyl-ACP in the cytosol. 10-methyl-dodecanoyl-ACP:malonyl-[acyl-carrier-protein] C-acyltransferase (decarboxylating) (EC 2.3.1.0), encoded by 47715_._159_._peg_._1237 and 47715_._159_._peg_._1242.
- NADPH + H+ + 12-methyl-3-oxo-tetra-decanoyl-ACP -> NADP + 12-methyl-3-hydroxy-tetra-decanoyl-ACP in the cytosol. 12-methyl-3-oxo-tetra-decanoyl-ACP:NADP+ oxidoreductase (EC 1.1.1.0), no gene assigned.
- 12-methyl-3-hydroxy-tetra-decanoyl-ACP -> H2O + 12-methyl-trans-tetra-dec-2-enoyl-ACP in the cytosol. 12-methyl-3-hydroxy-tetra-decanoyl-ACP hydro-lyase (EC 4.2.1.0), no gene assigned.
- NADH + H+ + 12-methyl-trans-tetra-dec-2-enoyl-ACP -> NAD + 12-methyl-tetra-decanoyl-ACP in the cytosol. 12-methyl-trans-tetra-dec-2-enoyl-ACP:NAD+ oxidoreductase (A-specific) (EC 1.3.1.0), no gene assigned.
- Malonyl-acyl-carrierprotein- + 12-methyl-tetra-decanoyl-ACP -> CO2 + ACP + 14-methyl-3-oxo-hexa-decanoyl-ACP in the cytosol. 12-methyl-tetra-decanoyl-ACP:malonyl-[acyl-carrier-protein] C-acyltransferase (decarboxylating) (EC 2.3.1.0), encoded by 47715_._159_._peg_._1237 and 47715_._159_._peg_._1242.
- NADPH + H+ + 14-methyl-3-oxo-hexa-decanoyl-ACP -> NADP + 14-methyl-3-hydroxy-hexa-decanoyl-ACP in the cytosol. 14-methyl-3-oxo-hexa-decanoyl-ACP:NADP+ oxidoreductase (EC 1.1.1.0), no gene assigned.
- 14-methyl-3-hydroxy-hexa-decanoyl-ACP -> H2O + 14-methyl-trans-hexa-dec-2-enoyl-ACP in the cytosol. 14-methyl-3-hydroxy-hexa-decanoyl-ACP hydro-lyase (EC 4.2.1.0), no gene assigned.
- NADH + H+ + 14-methyl-trans-hexa-dec-2-enoyl-ACP -> NAD + 14-methyl-hexa-decanoyl-ACP in the cytosol. 14-methyl-trans-hexa-dec-2-enoyl-ACP:NAD+ oxidoreductase (A-specific) (EC 1.3.1.0), no gene assigned.
- -> DNA replication in the cytosol. DNA replication, encoded by (47715_._159_._peg_._2525 or 47715_._159_._peg_._2530 or 47715_._159_._peg_._2532) and (47715_._159_._peg_._34 or 47715_._159_._peg_._888) and 47715_._159_._peg_._1027 and 47715_._159_._peg_._1033 and 47715_._159_._peg_._125 and 47715_._159_._peg_._2518 and 47715_._159_._peg_._2519 and 47715_._159_._peg_._2523 and 47715_._159_._peg_._2524 and 47715_._159_._peg_._284 and 47715_._159_._peg_._285 and 47715_._159_._peg_._293 and 47715_._159_._peg_._314 and 47715_._159_._peg_._325 and 47715_._159_._peg_._326 and 47715_._159_._peg_._333 and 47715_._159_._peg_._369 and 47715_._159_._peg_._787 and 47715_._159_._peg_._808.
- ATP + Guanidinoethyl methyl phosphate <-> ADP + H+ + N'-Phosphoguanidinoethyl methyl phosphate in the cytosol. ATP:guanidinoethyyl-methyl-phosphate phosphotransferase (EC 2.7.3.7), encoded by 47715_._159_._peg_._1638.
- ATP + H+ + ribose-5-phosphate <-> ADP + Ribose 1,5-bisphosphate in the cytosol. ATP:D-ribose-5-phosphate 1-phosphotransferase (EC 2.7.1.18), encoded by 47715_._159_._peg_._2331.
- 24 UDP-glucose + Isopentadecanoyllipoteichoic acid (n=24), linked, unsubstituted <-> 24 UDP + Isopentadecanoyllipoteichoic acid (n=24), linked, glucose substituted in the cytosol. isopentadecanoyl-lipoteichoic acid synthesis (n=24), linked, glucose substituted (EC 2.4.1.52), encoded by 47715_._159_._peg_._1172 or 47715_._159_._peg_._1173 or 47715_._159_._peg_._2157 or 47715_._159_._peg_._2158.
- CMP-N-acetylneuraminate + GT1a <-> CMP + H+ + GQ1 in the cytosol. rxn03463 (EC 2.4.99.8), encoded by 47715_._159_._peg_._817.
- Neu5Ac + GT1b <-> H2O + GQ1 in the cytosol. Acylneuraminyl hydrolase (EC 3.2.1.18), encoded by 47715_._159_._peg_._2117.
- H2O + LACT <-> D-Glucose + Galactose in the cytosol. Lactose galactohydrolase (EC 3.2.1.108, 3.2.1.23), encoded by 47715_._159_._peg_._3091 or 47715_._159_._peg_._1185 or 47715_._159_._peg_._3090 or 47715_._159_._peg_._1185.
- H2O + Maltopentaose <-> D-Glucose + Maltotetraose in the cytosol. Maltodextrin glucosidase (maltopentaose), encoded by 47715_._159_._peg_._2671.
- 2 H+ + 2 Glucose-1-phosphate <-> D-Glucose + D-glucose-1,6-biphosphate in the cytosol. D-Glucose-1-phosphate:D-glucose-1-phosphate 6-phosphotransferase (EC 2.7.1.41), encoded by 47715_._159_._peg_._1929 or 47715_._159_._peg_._967 or 47715_._159_._peg_._974.
- H2O + Maltohexaose <-> D-Glucose + Maltopentaose in the cytosol. Maltodextrin glucosidase (maltohexaose), encoded by 47715_._159_._peg_._2671.
- H2O + Maltotetraose <-> D-Glucose + Amylotriose in the cytosol. Maltodextrin glucosidase (maltotetraose), encoded by 47715_._159_._peg_._2671.
- D-Glucose <-> D-Fructose in the cytosol. D-glucose aldose-ketose-isomerase (EC 5.3.1.5), encoded by 47715_._159_._peg_._2369 or 47715_._159_._peg_._56.
- ATP + D-Fructose <-> ADP + H+ + D-fructose-6-phosphate in the cytosol. ATP:D-fructose 6-phosphotransferase (EC 2.7.1.1, 2.7.1.4), encoded by 47715_._159_._peg_._3042.
- ITP + D-fructose-6-phosphate <-> H+ + IDP + D-fructose-1,6-bisphosphate in the cytosol. ITP:D-fructose-6-phosphate 1-phosphotransferase (EC 2.7.1.11), encoded by 47715_._159_._peg_._2277.
- UTP + D-fructose-6-phosphate <-> UDP + H+ + D-fructose-1,6-bisphosphate in the cytosol. UTP:D-fructose-6-phosphate 1-phosphotransferase (EC 2.7.1.11), encoded by 47715_._159_._peg_._2277.
- ADP + D-fructose-6-phosphate <-> AMP + 2 H+ + D-fructose-1,6-bisphosphate in the cytosol. ADP:D-fructose-6-phosphate 1-phosphotransferase (EC 2.7.1.146), encoded by 47715_._159_._peg_._1138.
- CTP + D-fructose-6-phosphate <-> H+ + CDP + D-fructose-1,6-bisphosphate in the cytosol. CTP:D-fructose-6-phosphate 1-phosphotransferase (EC 2.7.1.11), encoded by 47715_._159_._peg_._2277.
- NAD + D-mannitol-1-phosphate <-> NADH + H+ + D-fructose-6-phosphate in the cytosol. D-Mannitol-1-phosphate:NAD+ 5-oxidoreductase (EC 1.1.1.17), encoded by 47715_._159_._peg_._615 or 47715_._159_._peg_._615.
- D-mannose-6-phosphate <-> D-fructose-6-phosphate in the cytosol. D-mannose-6-phosphate aldose-ketose-isomerase (EC 5.3.1.8), encoded by 47715_._159_._peg_._1189.
- D-glucose-6-phosphate <-> D-fructose-6-phosphate in the cytosol. D-glucose-6-phosphate aldose-ketose-isomerase (EC 5.3.1.9), encoded by 47715_._159_._peg_._2369 or 47715_._159_._peg_._56.